Pathway: Alanine, aspartate and glutamate metabolism - Microbacterium sp. 1.5R
KEGG pathway micr00250
Organism: Microbacterium sp. 1.5R (Prokaryotes > Bacteria > Actinomycetota > Microbacterium)
Projected from a reference pathway through KEGG orthologs, so not all of it need apply to this organism.
Class: Metabolism > Amino acid metabolism

[GABA (gamma-Aminobutyrate) shunt (module M00027, partly present)]
(1) L-Glutamate => 4-Aminobutanoate. Reaction R00261. No gene is listed for this step.
(2) 4-Aminobutanoate <=> Succinate semialdehyde. 4-Aminobutanoate + 2-Oxoglutarate <=> Succinate semialdehyde + L-Glutamate (R01648, EC 2.6.1.19). Catalysed by 4-aminobutyrate aminotransferase / (S)-3-amino-2-methylpropionate transaminase / 5-aminovalerate transaminase: BMW26_04480, BMW26_12895.
(3) Succinate semialdehyde => Succinate. Succinate semialdehyde + NAD+ + H2O <=> Succinate + NADH + H+ (R00713, EC 1.2.1.16). Catalysed by succinate-semialdehyde dehydrogenase / glutarate-semialdehyde dehydrogenase: BMW26_12870, BMW26_12875, BMW26_14560. Alternatively: Succinate semialdehyde + NADP+ + H2O <=> Succinate + NADPH + H+ (R00714, EC 1.2.1.16, 1.2.1.79). Catalysed by succinate-semialdehyde dehydrogenase / glutarate-semialdehyde dehydrogenase: BMW26_12870, BMW26_12875, BMW26_14560.

[Further reactions]
  L-Glutamate <=> Ammonia + 2-Oxoglutarate. L-Glutamate + NADP+ + H2O <=> 2-Oxoglutarate + Ammonia + NADPH + H+ (R00248, EC 1.4.1.13, 1.4.1.4). Catalysed by glutamate dehydrogenase (NADP+): BMW26_05160; glutamate synthase (NADPH) large chain: BMW26_08520; glutamate synthase (NADPH) small chain: gltD (BMW26_08515).
  L-Glutamine + 2-Oxoglutarate => L-Glutamate. 2 L-Glutamate + NADP+ <=> L-Glutamine + 2-Oxoglutarate + NADPH + H+ (R00114, EC 1.4.1.13). Catalysed by glutamate synthase (NADPH) large chain: BMW26_08520; glutamate synthase (NADPH) small chain: gltD.
  L-Glutamate => L-Glutamine. ATP + L-Glutamate + Ammonia <=> ADP + Orthophosphate + L-Glutamine (R00253, EC 6.3.1.2). Catalysed by glutamine synthetase: BMW26_09115, BMW26_09145, BMW26_15170.
  L-Glutamine => Ammonia + L-Glutamate. L-Glutamine + H2O <=> L-Glutamate + Ammonia (R00256, EC 3.5.1.2, 6.3.5.5). Catalysed by glutaminase: BMW26_05620; carbamoyl-phosphate synthase large subunit: BMW26_04165, BMW26_08615; carbamoyl-phosphate synthase small subunit: BMW26_08620; phosphoribosylformylglycinamidine synthase subunit PurQ / glutaminase: BMW26_01960.
  L-Glutamine => Carbamoyl phosphate. 2 ATP + L-Glutamine + HCO3- + H2O <=> 2 ADP + Orthophosphate + L-Glutamate + Carbamoyl phosphate (R00575, EC 6.3.5.5). Catalysed by carbamoyl-phosphate synthase large subunit: BMW26_04165, BMW26_08615; carbamoyl-phosphate synthase small subunit: BMW26_08620.
  L-Glutamine => D-Glucosamine 6-phosphate. L-Glutamine + D-Fructose 6-phosphate <=> L-Glutamate + D-Glucosamine 6-phosphate (R00768, EC 2.6.1.16). Catalysed by glutamine---fructose-6-phosphate transaminase (isomerizing): BMW26_04060.
  L-Glutamine => 5-Phosphoribosylamine. 5-Phosphoribosylamine + Diphosphate + L-Glutamate <=> L-Glutamine + 5-Phospho-alpha-D-ribose 1-diphosphate + H2O (R01072, EC 2.4.2.14). Catalysed by amidophosphoribosyltransferase: BMW26_02120.
  (S)-1-Pyrroline-5-carboxylate <=> L-Glutamate. (S)-1-Pyrroline-5-carboxylate + NAD+ + 2 H2O <=> L-Glutamate + NADH + H+ (R00707, EC 1.2.1.88). Catalysed by RHH-type transcriptional regulator, proline utilization regulon repressor / proline dehydrogenase / delta 1-pyrroline-5-carboxylate dehydrogenase: BMW26_15270, BMW26_16065.
  (S)-1-Pyrroline-5-carboxylate <=> L-Glutamate. (S)-1-Pyrroline-5-carboxylate + NADP+ + 2 H2O <=> L-Glutamate + NADPH + H+ (R00708, EC 1.2.1.88). Catalysed by RHH-type transcriptional regulator, proline utilization regulon repressor / proline dehydrogenase / delta 1-pyrroline-5-carboxylate dehydrogenase: BMW26_15270, BMW26_16065.
  L-Alanine <=> Pyruvate. L-Alanine + 2-Oxoglutarate <=> Pyruvate + L-Glutamate (R00258, EC 2.6.1.2). Catalysed by alanine-synthesizing transaminase: BMW26_06210.
  Pyruvate => L-Alanine. L-Alanine + NAD+ + H2O <=> Pyruvate + Ammonia + NADH + H+ (R00396, EC 1.4.1.1). Catalysed by alanine dehydrogenase: BMW26_12945.
  L-Aspartate <=> Oxaloacetate. L-Aspartate + 2-Oxoglutarate <=> Oxaloacetate + L-Glutamate (R00355, EC 2.6.1.1). Catalysed by aspartate aminotransferase: BMW26_12950.
  L-Aspartate => Oxaloacetate. L-Aspartate + H2O + Oxygen <=> Oxaloacetate + Ammonia + Hydrogen peroxide (R00357, EC 1.4.3.16). Catalysed by L-aspartate oxidase: BMW26_05525.
  L-Aspartate => Fumarate. L-Aspartate <=> Fumarate + Ammonia (R00490, EC 4.3.1.1). Catalysed by aspartate ammonia-lyase: BMW26_06990.
  L-Aspartate => N6-(1,2-Dicarboxyethyl)-AMP. GTP + IMP + L-Aspartate <=> GDP + Orthophosphate + N6-(1,2-Dicarboxyethyl)-AMP (R01135, EC 6.3.4.4). Catalysed by adenylosuccinate synthase: BMW26_00535.
  N6-(1,2-Dicarboxyethyl)-AMP => Fumarate. N6-(1,2-Dicarboxyethyl)-AMP <=> Fumarate + AMP (R01083, EC 4.3.2.2). Catalysed by adenylosuccinate lyase: BMW26_16820.
  L-Aspartate => N-Carbamoyl-L-aspartate. Carbamoyl phosphate + L-Aspartate <=> Orthophosphate + N-Carbamoyl-L-aspartate (R01397, EC 2.1.3.2). Catalysed by aspartate carbamoyltransferase catalytic subunit: BMW26_08635.
  L-Aspartate => N-(L-Arginino)succinate. ATP + L-Citrulline + L-Aspartate <=> AMP + Diphosphate + N-(L-Arginino)succinate (R01954, EC 6.3.4.5). Catalysed by argininosuccinate synthase: BMW26_00455.
  N-(L-Arginino)succinate => Fumarate. N-(L-Arginino)succinate <=> Fumarate + L-Arginine (R01086, EC 4.3.2.1). Catalysed by argininosuccinate lyase: BMW26_11025.
